Folate biosynthesis in Ligilactobacillus murinus
Subsystem of Lactobacillus murinus strain UBA3411 (Tjmoutinho/Lactobacillus), a genome-scale metabolic model of Ligilactobacillus murinus. It holds 4 reactions and 2 genes.
The model file names no subsystems; reactions are grouped by the subsystem or pathway that their identifiers have in BiGG, VMH, KEGG or MetaCyc, so a group may be only a fragment of its pathway.

1. 2-amino-4-hydroxy-6-hydroxymethyl-7,8-dihydropteridine-diphosphate:4-aminobenzoate 2-amino-4-hydroxydihydropteridine-6-methenyltransferase (rxn02201_c), EC 2.5.1.15
   ABEE + 2-Amino-4-hydroxy-6-hydroxymethyl-7-8-dihydropteridinediphosphate → PPi + H+ + Dihydropteroate  (cytosol)
   Genes: 1622_._17_._peg_._1368

2. 2-amino-4-hydroxy-6-hydroxymethyl-7,8-dihydropteridine:4-aminobenzoate 2-amino-4-hydroxydihydropteridine-6-methenyltransferase (rxn02200_c), EC 2.5.1.15
   ABEE + 6-hydroxymethyl dihydropterin ⇌ H2O + Dihydropteroate  (cytosol)
   Genes: 1622_._17_._peg_._1368

3. 7,8-dihydropteroate:L-glutamate ligase (ADP-forming) (rxn01603_c), EC 6.3.2.12, 6.3.2.17
   ATP + L-Glutamate + Dihydropteroate → ADP + Phosphate + H+ + Dihydrofolate  (cytosol)
   Genes: 1622_._17_._peg_._216 and 1622_._17_._peg_._216

4. Tetrahydrofolate:L-glutamate gamma-ligase (ADP-forming) (rxn00689_c), EC 6.3.2.17
   ATP + L-Glutamate + Tetrahydrofolate → ADP + Phosphate + H+ + THF-L-glutamate  (cytosol)
   Genes: 1622_._17_._peg_._216 and 1622_._17_._peg_._216